AGORA 1.03 Neisseria cinerea ATCC 14685: Citric acid cycle
Organism: Neisseria cinerea ATCC 14685
21 reactions and 21 genes.

reaction | equation | compartment | EC | gene rule | PMID
Aconitase | Citrate <-> Isocitrate | cytosol | 4.2.1.3 | 546262.4.peg.228 | -
aconitase (half-reaction B, Isocitrate hydro-lyase) | cis-Aconitate + H2O <-> Isocitrate | cytosol | 4.2.1.3 | g.2181.peg.1469 or (g.2181.peg.1469 and unknown gene) | -
Isocitrate Dehydrogenase (NADP) | Isocitrate + NADP+ -> 2-Oxoglutarate + CO2 + NADPH | cytosol | - | 546262.4.peg.267 | -
2-oxoglutarate dehydrogenase | 2-Oxoglutarate + H+ + Thiamine diphosphate -> 3-Carboxy-1-hydroxypropyl-ThPP + CO2 | cytosol | - | g.2181.peg.1544 | -
3-Carboxy-1-hydroxypropyl-ThPP:lipoamide | 3-Carboxy-1-hydroxypropyl-ThPP + lipoamide <-> S-Succinyldihydrolipoamide + Thiamine diphosphate | cytosol | - | g.2181.peg.1544 | -
aconitase (half-reaction A, Citrate hydro-lyase) | Citrate <-> cis-Aconitate + H2O | cytosol | 4.2.1.3 | g.2181.peg.1469 or (unknown gene and g.2181.peg.1469) | -
Oxaloacetate synthase, reversible | Citrate + CoA + H+ <-> Acetyl-CoA + H2O + Oxaloacetate | cytosol | - | 546262.4.peg.300 | -
(S)-Malate:FAD oxidoreductase | FAD + (S)-malate(2-) <-> FADH2 + Oxaloacetate | cytosol | - | g.2181.peg.309 | -
ITP oxaloacetate carboxy lyase adding ITP phosphoenolpyruvate forming, irreversible | ITP(3-) + Oxaloacetate -> CO2 + IDP(3-) + Phosphoenolpyruvate | cytosol | - | g.2181.peg.190 | -
succinate dehyrdogenase | FADH2 + Ubiquinone-8 <-> FAD + Ubiquinol-8 | cytosol | - | (g.2181.peg.1001 and g.2181.peg.1808) or g.2181.peg.1866 or g.2181.peg.1708 | -
fumarate reductase | Fumarate + Menaquinol 8 -> Menaquinone 8 + Succinate | cytosol | - | 546262.4.peg.295 and 546262.4.peg.296 and 546262.4.peg.297 and 546262.4.peg.298 | -
Malate dehydrogenase (menaquinone 8 as acceptor) | (S)-malate(2-) + Menaquinone 8 -> Menaquinol 8 + Oxaloacetate | cytosol | - | 546262.4.peg.1307 | -
succinate dehydrogenase (irreversible) (menaquinone8) | Menaquinone 8 + Succinate -> Fumarate + Menaquinol 8 | cytosol | - | 546262.4.peg.295 and 546262.4.peg.296 and 546262.4.peg.297 and 546262.4.peg.298 | -
fumarate reductase | 2-Demethylmenaquinol 8 + Fumarate -> 2-Demethylmenaquinone 8 + Succinate | cytosol | 1.3.99.1 | 546262.4.peg.295 and 546262.4.peg.296 and 546262.4.peg.297 and 546262.4.peg.298 | -
succinate dehydrogenase | FAD + Succinate <-> FADH2 + Fumarate | cytosol | 1.3.5.1 | g.2181.peg.1866 or g.2181.peg.1708 or (unknown gene and g.2181.peg.1001 and g.2181.peg.1808) | -
fumarate reductase | Fumarate + Ubiquinol-8 -> Ubiquinone-8 + Succinate | cytosol | - | - | -
succinate dehydrogenase (irreversible) | Ubiquinone-8 + Succinate -> Fumarate + Ubiquinol-8 | cytosol | - | 546262.4.peg.295 and 546262.4.peg.296 and 546262.4.peg.297 and 546262.4.peg.298 | -
Fumarase | Fumarate + H2O <-> (S)-malate(2-) | cytosol | 4.2.1.2 | 546262.4.peg.15 or 546262.4.peg.1760 | -
Malate dehydrogenase (ubiquinone 8 as acceptor) | (S)-malate(2-) + Ubiquinone-8 -> Oxaloacetate + Ubiquinol-8 | cytosol | - | 546262.4.peg.1307 | -
succinyl-CoA synthetase (ADP-forming) | ATP + CoA + Succinate <-> ADP + phosphate + Succinyl-CoA | cytosol | 6.2.1.5 | 546262.4.peg.305 or 546262.4.peg.306 | -
succinyl-CoA:enzyme N6-(dihydrolipoyl)lysine S-succinyltransferase, irreversible | dihydrolipoamide + Succinyl-CoA -> S-Succinyldihydrolipoamide + CoA | cytosol | - | g.2181.peg.1377 | -

Genes: g.2181.peg.1544, 546262.4.peg.228, g.2181.peg.1469, 546262.4.peg.295, 546262.4.peg.296, 546262.4.peg.297, 546262.4.peg.298, 546262.4.peg.15, 546262.4.peg.1760, 546262.4.peg.267, g.2181.peg.309, 546262.4.peg.1307, g.2181.peg.190, 546262.4.peg.300, g.2181.peg.1866, g.2181.peg.1708, g.2181.peg.1001, g.2181.peg.1808, 546262.4.peg.305, 546262.4.peg.306, g.2181.peg.1377